One subsystem of Klebsiella_pneumoniae_subsp._pneumoniae_HS11286_Metacyc (JunGeng/Microbiota-D3), a genome-scale metabolic model of Klebsiella pneumoniae subsp. pneumoniae HS11286: 4 reactions and 4 genes.

- nicotinamide + H2O → ammonium + nicotinate in the system. nicotinamidase;nicotinamide amidase (EC 3.5.1.19), encoded by KPHS_20940 [YP_005226394.1].
- ATP + nicotinate + 5-phospho-alpha-D-ribose 1-diphosphate + H2O → ADP + beta-nicotinate D-ribonucleotide + diphosphate + phosphate in the system. nicotinate phosphoribosyltransferase;nicotinate phosphoribosyl transferase (EC 6.3.4.21), encoded by KPHS_18460 [YP_005226146.1].
- ATP + beta-nicotinate D-ribonucleotide + H+ → nicotinate adenine dinucleotide + diphosphate in the system. nicotinate mononucleotide adenylyltransferase;nicotinate-mononucleotide adenylyltransferase;nicotinamide mononucleotide adenylyltransferase;nicotinate nucleotide adenylyltransferase (EC 2.7.7.18), encoded by KPHS_15100 [YP_005225810.1].
- ATP + nicotinate adenine dinucleotide + L-glutamine + H2O → AMP + L-glutamate + NAD+ + diphosphate + H+ in the system. glutamine-dependent NAD(+) synthetase;glutamine-dependent NAD synthase;NAD synthetase (glutamine dependent);NAD+ synthetase, glutamine dependent (EC 6.3.5.1), encoded by KPHS_21260 [YP_005226426.1].

Genes: KPHS_18460, KPHS_20940, KPHS_15100, KPHS_21260

Subsystem: pyridine nucleotide cycling (plants)